# Carbapenem biosynthesis - Bacillus anthracis SVA11
KEGG pathway bans00332
Organism: Bacillus anthracis SVA11 (Prokaryotes > Bacteria > Bacilli > Bacillus)
Projected from a reference pathway through KEGG orthologs, so not all of it need apply to this organism.
Class: Metabolism > Biosynthesis of other secondary metabolites

Reactions:
  L-Glutamate => L-Glutamyl 5-phosphate. ATP + L-Glutamate <=> ADP + L-Glutamyl 5-phosphate (R00239, EC 2.7.2.11). Catalysed by glutamate 5-kinase: BAPAT_2870.
  L-Glutamyl 5-phosphate => L-Glutamate 5-semialdehyde. L-Glutamate 5-semialdehyde + Orthophosphate + NADP+ <=> L-Glutamyl 5-phosphate + NADPH + H+ (R03313, EC 1.2.1.41). Catalysed by glutamate-5-semialdehyde dehydrogenase: BAPAT_2869.
